Ascorbate and aldarate metabolism in Bacillus cereus MC67
Subsystem of AGORA2 Bacillus cereus MC67, a genome-scale metabolic model of Bacillus cereus MC67, version 2.01. It holds 6 reactions and 6 genes.

1. galactarate dehydratase, EC 4.2.1.42
   D-Galactarate => 5-Dehydro-4-deoxy-D-glucarate + Water  (cytosol)
   Genes: WP_002158871.1 or II3_RS08775 or II3_RS05590

2. glucarate dehydratase, EC 4.2.1.40
   D-glucarate(2-) => 5-Dehydro-4-deoxy-D-glucarate + Water  (cytosol)
   Genes: WP_002162031.1

3. D-glucarate hydro-lyase, EC 4.2.1.40
   D-glucarate(2-) => 2-Dehydro-3-deoxy-D-glucarate + Water  (cytosol)
   Genes: WP_002162031.1

4. L-gulono-1,4-lactone oxidase (EC 1.1.3.8)
   L-ascorbate + proton <=> L-xylo-Hexulonolactone  (cytosol)
   Genes: II3_RS07945

5. L-gulono-1,4-lactone oxidase (EC 1.1.3.8)
   L-gulono-1,4-lactone + O2 => Hydrogen peroxide + L-xylo-Hexulonolactone  (cytosol)
   Genes: II3_RS07945

6. L-Gulono-1,4-lactone lactonohydrolase
   L-gulono-1,4-lactone + Water <=> L-gulonate + proton  (cytosol)
   Genes: WP_002029319.1

Genes: WP_002158871.1, II3_RS08775, II3_RS05590, WP_002162031.1, II3_RS07945, WP_002029319.1